Reactions with no subsystem in Lactobacillus rhamnosus (strain ATCC 53103 / GG) (part 4 of 4)
Subsystem of Path2Models BMID000000142023, a genome-scale metabolic model of Lactobacillus rhamnosus (strain ATCC 53103 / GG). It holds 561 reactions and 392 genes.

427. MNXR61786_i, EC 3.4.21.89
   H2O + a peptide with a leader sequence <=> a leader sequence + a peptide  (intracellular)
   Genes: MetaCyc_GCGS_293_MONOMER or MetaCyc_GCGS_1450_MONOMER

428. MNXR61767_i, EC 3.4.19.3, 3.4.19.6
   H2O + a 5-oxoprolyl-peptide <=> a peptide + 5-oxo-L-prolinate  (intracellular)
   Genes: MetaCyc_GCGS_233_MONOMER

429. MNXR64198_i
   thioredoxin <=> thioredoxin disulfide + 2 e(-)  (intracellular)

430. 2'-Deoxyribonucleoside diphosphate:oxidized-thioredoxin 2'-oxidoreductase (MNXR7457_i), EC 1.17.4.1
   thioredoxin + ribonucleoside diphosphate <=> thioredoxin disulfide + H2O + 2'-deoxyribonucleoside diphosphate  (intracellular)
   Genes: MetaCyc_GCGS_727_MONOMER or MetaCyc_GCGS_1459_MONOMER or MetaCyc_GCGS_1460_MONOMER
   KEGG R04294

431. MNXR22117_i, EC 3.2.1.23
   H2O + XLXG xyloglucan oligosaccharide <=> beta-D-galactose + XXXG xyloglucan oligosaccharide  (intracellular)
   Genes: MetaCyc_GCGS_325_MONOMER or MetaCyc_GCGS_457_MONOMER

432. MNXR22118_i, EC 3.2.1.23
   2 H2O + XLLG xyloglucan oligosaccharide <=> 2 beta-D-galactose + XXXG xyloglucan oligosaccharide  (intracellular)
   Genes: MetaCyc_GCGS_325_MONOMER or MetaCyc_GCGS_457_MONOMER

433. MNXR22116_i, EC 3.2.1.23
   H2O + XXLG xyloglucan oligosaccharide <=> beta-D-galactose + XXXG xyloglucan oligosaccharide  (intracellular)
   Genes: MetaCyc_GCGS_325_MONOMER or MetaCyc_GCGS_457_MONOMER

434. Sugar-phosphate phosphohydrolase (MNXR59188_i), EC 3.1.3.23
   H2O + sugar phosphate <=> sucrose + phosphate  (intracellular)
   Genes: MetaCyc_GCGS_788_MONOMER
   KEGG R00804

435. MNXR63875_i, EC 6.4.1.2
   a biotinylated [BCCP dimer] + malonyl-CoA <=> a carboxylated-biotinylated [BCCP dimer] + acetyl-CoA(4-)  (intracellular)
   Genes: MetaCyc_GCGS_2084_MONOMER or MetaCyc_GCGS_2085_MONOMER

436. MNXR22800_i
   2 a biotinylated [BCCP monomer] <=> a biotinylated [BCCP dimer]  (intracellular)

437. diphosphate phosphohydrolase (MNXR4373_i), EC 3.6.1.1
   H(+) + 2 phosphate <=> diphosphate(3-) + H2O  (intracellular)
   Genes: MetaCyc_GCGS_1411_MONOMER
   KEGG R00004

438. MNXR62071_i, EC 2.7.7.19
   ATP + messenger RNA <=> diphosphate(3-) + messenger RNA  (intracellular)
   Genes: MetaCyc_GCGS_1381_MONOMER

439. MNXR24844_i, EC 2.7.7.72
   ATP + a tRNA precursor + 2 CTP(3-) <=> 3 diphosphate(3-) + a tRNA containing a 3' CCA end  (intracellular)
   Genes: MetaCyc_GCGS_1381_MONOMER

440. MNXR63945_i, EC 3.1.7.2
   H(+) + diphosphate(3-) + GTP <=> H(+) + guanosine 3'-diphosphate 5'-triphosphate + H2O  (intracellular)

441. MNXR62135_i, EC 2.9.1.2
   selenophosphate + O-phospho-L-seryl-tRNA(Sec) <=> diphosphate(3-) + H2O + L-selenocysteinyl-tRNA(Sec)  (intracellular)
   Genes: MetaCyc_GCGS_2671_MONOMER

442. MNXR24137_i, EC 3.2.2.27
   uracil + an AP(apurinic or apyrimidinic) site created by glycosylic bond cleavage <=> a DNA with uracil  (intracellular)
   Genes: MetaCyc_GCGS_624_MONOMER or MetaCyc_GCGS_955_MONOMER

443. ATP:3'-dephospho-CoA 5-triphosphoribosyltransferase (MNXR55961_i), EC 2.7.8.25
   adenine + 2'-(5''-triphosphoribosyl)-3'-dephospho-CoA <=> ATP + 3'-dephospho-CoA(2-)  (intracellular)
   Genes: MetaCyc_GCGS_1888_MONOMER
   KEGG R09675

444. MNXR21687_i, EC 2.4.2.1
   5'-deoxy-5'-fluoroadenosine + phosphate <=> 5-fluoro-5-deoxy-D-ribose-1-phosphate + adenine  (intracellular)
   Genes: MetaCyc_GCGS_313_MONOMER

445. MNXR21667_i, EC 2.4.2.1
   5'-chloro-5'-deoxyadenosine + phosphate <=> 5-chloro-5-deoxyribose 1-phosphate + adenine  (intracellular)
   Genes: MetaCyc_GCGS_313_MONOMER

446. MNXR37108_i, EC 6.3.2.17
   a tetrahydrofolate-glutamate + ATP + L-glutamate <=> a tetrahydrofolate-glutamate + ADP + phosphate  (intracellular)
   Genes: MetaCyc_GCGS_1253_MONOMER

447. MNXR37935_i, EC 6.3.2.17
   a 5,10-methylene-tetrahydrofolate + ATP + L-glutamate <=> a 5,10-methylene-tetrahydrofolate + ADP + phosphate  (intracellular)
   Genes: MetaCyc_GCGS_1253_MONOMER

448. MNXR62024_i, EC 1.3.8.-
   H(+) + isobutyryl-CoA + FAD <=> H(+) + FADH2 + methylacrylyl-CoA  (intracellular)

449. MNXR62029_i, EC 4.2.1.17
   H2O + methylacrylyl-CoA <=> 3-hydroxy-2-methylpropanoyl-CoA(4-)  (intracellular)

450. 3-Hydroxy-2-methylpropanoyl-CoA hydrolase (MNXR5724_i), EC 3.1.2.4
   H(+) + CoA + 3-hydroxy-2-isobutyrate <=> 3-hydroxy-2-methylpropanoyl-CoA(4-) + H2O  (intracellular)
   KEGG R03352

451. MNXR61525_i, EC 2.4.1.129
   undecaprenyldiphosphonato-N-acetyl-(N-acetylglucosaminyl)muramoyl-L-alanyl-gamma-D-glutamyl-L-lysyl-D-alanyl-D-alanine + peptidoglycan <=> peptidoglycan + Undecaprenyl diphosphate  (intracellular)

452. MNXR62356_i, EC 3.4.16.-
   H(+) + a peptidoglycan tetramer with L,D cross-links (L-lys-D-Asn-L-Lys) + 4 D-alanine zwitterion + Undecaprenyl diphosphate <=> 2 a peptidoglycan dimer (tetrapeptide) + 3 H2O  (intracellular)

453. MNXR62357_i, EC 2.4.1.129
   H(+) + a peptidoglycan dimer (E. faeciums) + Undecaprenyl diphosphate <=> 2 N-acetylmuramoyl-L-alanyl-D-isoglutaminyl-N-(β-D-asparaginyl)-L-lysyl-D-alanyl-D-alanine-diphosphoundecaprenyl-N-acetylglucosamine  (intracellular)

454. MNXR63920_i, EC 2.4.1.129
   H(+) + a peptidoglycan dimer (meso-diaminopimelate containing) + Undecaprenyl diphosphate <=> 2 N-acetylmuramoyl-L-alanyl-D-glutamyl-meso-2,6-diaminopimelyl-D-alanyl-D-alanine-diphosphoundecaprenyl-N-acetylglucosamine  (intracellular)

455. MNXR62348_i, EC 3.4.16.4
   a peptidoglycan dimer (meso-diaminopimelate containing) + 2 H2O <=> a peptidoglycan with D,D cross-links (meso-diaminopimelate containing) + 2 D-alanine zwitterion + Undecaprenyl diphosphate  (intracellular)
   Genes: MetaCyc_GCGS_250_MONOMER

456. UDP-N-acetylmuramoyl-L-alanyl-D-glutamyl-6-carboxy-L-lysyl-D-alanyl-D-alanine carboxypeptidase (MNXR60968_i), EC 3.4.17.8
   D-alanine zwitterion + UDP-N-acetylmuramoyl-L-alanyl-D-glutamyl-meso-2,6-diaminoheptanedioate-D-alanine(4-) <=> UDP-N-acetylmuramoyl-L-alanyl-D-glutamyl-6-carboxy-L-lysyl-D-alanyl-D-alanine + H2O  (intracellular)
   Genes: MetaCyc_GCGS_250_MONOMER
   KEGG R08850

457. MNXR62358_i, EC 3.4.16.4
   H(+) + a peptidoglycan with D,D cross-link (E. faecium) + 4 D-alanine zwitterion + Undecaprenyl diphosphate <=> 2 a peptidoglycan dimer (E. faeciums) + 3 H2O  (intracellular)
   Genes: MetaCyc_GCGS_250_MONOMER

458. MNXR62278_i, EC 3.4.16.4
   H(+) + a peptidoglycan with D,D cross-link (S. aureus) + 4 D-alanine zwitterion + Undecaprenyl diphosphate <=> 2 a peptidoglycan dimer (S. aureus) + 3 H2O  (intracellular)
   Genes: MetaCyc_GCGS_250_MONOMER

459. MNXR35070_i, EC 3.4.17.14
   D-alanine zwitterion + UDP-N-acetylmuramoyl-L-alanyl-γ-D-glutamyl-L-lysyl-D-alanine <=> UDP-N-acetylmuramoyl-L-alanyl-gamma-D-glutamyl-L-lysyl-D-alanyl-D-alanine(3-) + H2O  (intracellular)
   Genes: MetaCyc_GCGS_250_MONOMER

460. MNXR36198_i, EC 2.7.8.13
   UDP-N-acetylmuramoyl-L-alanyl-gamma-D-glutamyl-L-lysyl-D-alanyl-D-alanine(3-) + ditrans,octacis-undecaprenyl phosphate <=> undecaprenyldiphosphonato-N-acetylmuramoyl-L-alanyl-D-gamma-glutamyl-L-lysyl-D-alanyl-D-alanine + UMP(2-)  (intracellular)

461. MNXR37391_i, EC 2.7.8.13
   ditrans,octacis-undecaprenyl phosphate + UDP-N-acetylmuramoyl-L-alanyl-γ-D-glutamyl-L-lysyl-D-alanine <=> N-acetylmuramoyl-L-alanyl-γ-D-glutamyl-L-lysyl- D-alanyl-diphosphoundecaprenol + UMP(2-)  (intracellular)

462. MNXR62354_i, EC 2.4.1.227
   H(+) + N-acetylmuramoyl-L-alanyl-D-glutamyl-L-lysyl-D-alanine-diphosphoundecaprenyl-N-acetylglucosamine + UDP <=> N-acetylmuramoyl-L-alanyl-γ-D-glutamyl-L-lysyl- D-alanyl-diphosphoundecaprenol + UDP-N-acetyl-alpha-D-glucosamine(2-)  (intracellular)

463. MNXR61538_i, EC 2.4.1.150
   H(+) + UDP + N-acetyl-β-D-glucosaminyl-1,6-β-D-galactosyl-1,4-N-acetyl-D-glucosaminyl-[glycoprotein] <=> UDP-N-acetyl-alpha-D-glucosamine(2-) + β-D-galactosyl-1,4-N-acetyl-β-D-glucosaminyl-[glycoprotein]  (intracellular)
   Genes: MetaCyc_GCGS_1273_MONOMER

464. RXN-14025
   UMP(2-) + H2O <=> uridine + phosphate  (intracellular)
   Genes: MetaCyc_GCGS_1357_MONOMER

465. MNXR26369_i, EC 6.3.2.10
   H(+) + UDP-N-acetylmuramoyl-L-alanyl-gamma-D-glutamyl-L-lysyl-D-alanyl-D-alanine(3-) + ADP + phosphate <=> ATP + D-alanyl-D-alanine + UDP-N-acetylmuramoyl-L-alanyl-D-gamma-glutamyl-L-lysine(3-)  (intracellular)
   Genes: MetaCyc_GCGS_2505_MONOMER

466. MNXR19851_i, EC 3.4.16.4
   D-alanine zwitterion + a N-acetylglucosamine--N-acetylmuramyl-(tetrapeptide) pyrophosphoryl-undecaprenol <=> a lipid II + H2O  (intracellular)
   Genes: MetaCyc_GCGS_250_MONOMER

467. R09093 (MNXR18591_i)
   (6R)-5,10-methylenetetrahydrofolate + H2O <=> formaldehyde + (6S)-5,6,7,8-tetrahydrofolate  (intracellular)
   KEGG R09093

468. MNXR62026_i, EC 2.1.2.9
   (6S)-5,6,7,8-tetrahydrofolate + N-formylmethionyl-tRNA(fMet) <=> 10-formyltetrahydrofolate(2-) + L-methionyl-tRNA(fMet)  (intracellular)
   Genes: MetaCyc_GCGS_1650_MONOMER

469. fluoroacetaldehyde:L-threonine aldehydetransferase (MNXR8202_i), EC 2.2.1.8
   4-fluoro-L-threonine zwitterion + acetaldehyde <=> L-threonine zwitterion + fluoroacetaldehyde  (intracellular)
   KEGG R07247

470. MNXR63891_i, EC 4.1.2.5
   2-amino-3-hydroxybutanoic acid <=> glycine + acetaldehyde  (intracellular)
   Genes: MetaCyc_GCGS_1165_MONOMER

471. MNXR63160_i, EC 3.4.11.2
   H2O + 4-hydroxy-2-nonenal-[Cys-Gly] conjugate <=> glycine + 4-hydroxy-2-nonenal-[L-Cys] conjugate  (intracellular)
   Genes: MetaCyc_GCGS_538_MONOMER

472. MNXR36124_i, EC 3.4.11.2
   S-alkyl-L-cysteine + glycine <=> a [Cys-Gly]-S-conjugate + H2O  (intracellular)
   Genes: MetaCyc_GCGS_538_MONOMER

473. MNXR20243_i, EC 2.5.1.-
   O-phosphonato-L-homoserine(2-) + L-cysteine zwitterion <=> L-cystathionine dizwitterion + phosphate  (intracellular)
   Genes: MetaCyc_GCGS_554_MONOMER

474. MNXR21031_i
   (5-hydroxyindol-3-yl)acetaldehyde + L-cysteine zwitterion <=> 5-hydroxyindole thiazolidine carboxylate + H2O  (intracellular)

475. MNXR49832_i, EC 2.8.1.7
   L-cysteine zwitterion + a [ThiI sulfur-carrier protein]-L-cysteine <=> a [ThiI sulfur-carrier protein]-S-sulfanylcysteine + L-alanine zwitterion  (intracellular)
   Genes: MetaCyc_GCGS_1191_MONOMER or MetaCyc_GCGS_1248_MONOMER

476. MNXR24016_i
   a ThiI sulfur-carrier protein + AMP + a thiocarboxy-adenylated-[ThiS-Protein] <=> a [ThiI sulfur-carrier protein]-S-sulfanylcysteine + a carboxy-adenylated-[ThiS sulfur-carrier protein]  (intracellular)

477. MNXR24150_i, EC 4.4.1.-
   H2O + 3-sulfino-L-alanine <=> L-alanine zwitterion + HSO(3)(-)  (intracellular)
   Genes: MetaCyc_GCGS_1290_MONOMER

478. MNXR24160_i, EC 2.8.1.7
   L-cysteine zwitterion + an L-cysteine desulfurase <=> L-alanine zwitterion + an [L-cysteine desulfurase]-S-sulfanyl-L-cysteine  (intracellular)
   Genes: MetaCyc_GCGS_1191_MONOMER or MetaCyc_GCGS_1248_MONOMER

479. MNXR49618_i
   an L-cysteine desulfurase + S-sulfanyl-[acceptor] <=> an [L-cysteine desulfurase]-S-sulfanyl-L-cysteine + a sulfur acceptor  (intracellular)
   Genes: MetaCyc_GCGS_1191_MONOMER or MetaCyc_GCGS_1248_MONOMER

480. MNXR62633_i, EC 2.8.1.7
   H(+) + L-cysteine zwitterion + a sulfur acceptor <=> L-alanine zwitterion + S-sulfanyl-[acceptor]  (intracellular)
   Genes: MetaCyc_GCGS_1191_MONOMER or MetaCyc_GCGS_1248_MONOMER

481. MNXR23192_i
   H(+) + HSO(3)(-) <=> HSO(3)(-)  (intracellular)

482. MNXR23438_i
   H2O + 7H-purine <=> 2 H(+) + 8-hydroxypurine  (intracellular)

483. MNXR23439_i
   H2O + 8-hydroxypurine <=> 6,8-dihydroxypurine  (intracellular)

484. MNXR23436_i
   H2O + hypoxanthine <=> 6,8-dihydroxypurine  (intracellular)

485. MNXR63612_i
   H2O + 6,8-dihydroxypurine <=> 4 H(+) + urate  (intracellular)

486. MNXR61924_i, EC 5.3.1.3
   D-lyxose <=> D-ribulose  (intracellular)
   Genes: MetaCyc_GCGS_2649_MONOMER

487. MNXR24194_i, EC 5.99.1.-
   a DNA segment <=> a DNA segment in reverse orientation  (intracellular)
   Genes: MetaCyc_GCGS_424_MONOMER or MetaCyc_GCGS_885_MONOMER or MetaCyc_GCGS_2608_MONOMER

488. MNXR62919_i, EC 3.1.3.27
   H2O + phosphatidylglycerophosphate (1-octadecenoyl(9Z), 2-palmitoyl) <=> phosphate + 1-18:1-2-16:0-phosphatidylglycerol  (intracellular)
   Genes: MetaCyc_GCGS_791_MONOMER

489. MNXR61645_i, EC 3.1.21.1
   double-stranded DNA <=> a 5' phosphodinucleotide + a 5'-phosphooligonucleotide  (intracellular)
   Genes: MetaCyc_GCGS_2539_MONOMER

490. MNXR63859_i, EC 3.1.11.5
   double-stranded DNA <=> a 5'-phosphooligonucleotide  (intracellular)
   Genes: MetaCyc_GCGS_1297_MONOMER

491. MNXR24324_i, EC 3.1.13.1
   AMP + RNase II substrate with no poly-A tail <=> RNase II poly-A substrate mRNA  (intracellular)
   Genes: MetaCyc_GCGS_2538_MONOMER

492. MNXR2316_i, EC 6.3.3.2
   (6R)-5,10-methenyltetrahydrofolate + ADP + phosphate <=> (6S)-5-formyltetrahydrofolate(2-) + ATP  (intracellular)
   Genes: MetaCyc_GCGS_705_MONOMER

493. MNXR38077_i, EC 2.7.1.101
   H(+) + ADP + D-tagatofuranose 6-phosphate(2-) <=> ATP + keto-D-tagatose  (intracellular)
   Genes: MetaCyc_GCGS_331_MONOMER or MetaCyc_GCGS_646_MONOMER

494. MNXR24139_i, EC 3.2.2.23
   an AP(apurinic or apyrimidinic) site created by glycosylic bond cleavage <=> a damaged DNA (purine or pyrimidine)  (intracellular)
   Genes: MetaCyc_GCGS_1741_MONOMER

495. MNXR20621_i, EC 1.11.1.7
   2 H2O + 2 a phenoxyl radical of a phenolic donor <=> a phenolic donor + hydrogen peroxide  (intracellular)
   Genes: MetaCyc_GCGS_616_MONOMER

496. MNXR24206_i, EC 2.7.7.-
   an insertion sequence element IS30 <=> an insertion sequence IS30 with integrated transposon  (intracellular)
   Genes: MetaCyc_GCGS_19_MONOMER or MetaCyc_GCGS_23_MONOMER or MetaCyc_GCGS_27_MONOMER or MetaCyc_GCGS_144_MONOMER or MetaCyc_GCGS_152_MONOMER or MetaCyc_GCGS_153_MONOMER or MetaCyc_GCGS_334_MONOMER or MetaCyc_GCGS_368_MONOMER or MetaCyc_GCGS_372_MONOMER or MetaCyc_GCGS_392_MONOMER or MetaCyc_GCGS_401_MONOMER or MetaCyc_GCGS_423_MONOMER or MetaCyc_GCGS_432_MONOMER or MetaCyc_GCGS_438_MONOMER or MetaCyc_GCGS_439_MONOMER or MetaCyc_GCGS_440_MONOMER or MetaCyc_GCGS_441_MONOMER or MetaCyc_GCGS_444_MONOMER or MetaCyc_GCGS_445_MONOMER or MetaCyc_GCGS_447_MONOMER or MetaCyc_GCGS_448_MONOMER or MetaCyc_GCGS_449_MONOMER or MetaCyc_GCGS_451_MONOMER or MetaCyc_GCGS_453_MONOMER or MetaCyc_GCGS_485_MONOMER or MetaCyc_GCGS_498_MONOMER or MetaCyc_GCGS_502_MONOMER or MetaCyc_GCGS_563_MONOMER or MetaCyc_GCGS_564_MONOMER or MetaCyc_GCGS_574_MONOMER or MetaCyc_GCGS_908_MONOMER or MetaCyc_GCGS_909_MONOMER or MetaCyc_GCGS_1023_MONOMER or MetaCyc_GCGS_1143_MONOMER or MetaCyc_GCGS_1238_MONOMER or MetaCyc_GCGS_1520_MONOMER or MetaCyc_GCGS_1562_MONOMER or MetaCyc_GCGS_1565_MONOMER or MetaCyc_GCGS_1566_MONOMER or MetaCyc_GCGS_1603_MONOMER or MetaCyc_GCGS_1604_MONOMER or MetaCyc_GCGS_1710_MONOMER or MetaCyc_GCGS_1730_MONOMER or MetaCyc_GCGS_1935_MONOMER or MetaCyc_GCGS_1937_MONOMER or MetaCyc_GCGS_1938_MONOMER or MetaCyc_GCGS_1941_MONOMER or MetaCyc_GCGS_1944_MONOMER or MetaCyc_GCGS_1981_MONOMER or MetaCyc_GCGS_2009_MONOMER or MetaCyc_GCGS_2017_MONOMER or MetaCyc_GCGS_2132_MONOMER or MetaCyc_GCGS_2133_MONOMER or MetaCyc_GCGS_2137_MONOMER or MetaCyc_GCGS_2138_MONOMER or MetaCyc_GCGS_2143_MONOMER or MetaCyc_GCGS_2272_MONOMER or MetaCyc_GCGS_2411_MONOMER or MetaCyc_GCGS_2412_MONOMER or MetaCyc_GCGS_2640_MONOMER or MetaCyc_GCGS_2660_MONOMER or MetaCyc_GCGS_2661_MONOMER or MetaCyc_GCGS_2713_MONOMER or MetaCyc_GCGS_2830_MONOMER or MetaCyc_GCGS_2831_MONOMER or MetaCyc_GCGS_2905_MONOMER

497. MNXR21219_i, EC 1.11.2.-
   H2O + phenoxy radical VI <=> phenoxy radical VIII + hydrogen peroxide  (intracellular)
   Genes: MetaCyc_GCGS_616_MONOMER

498. MNXR20567_i, EC 2.7.1.59
   H(+) + N-acetyl-D-glucosamine 6-phosphate + ADP <=> N-acetyl-beta-D-glucosamine + ATP  (intracellular)

499. MNXR63890_i, EC 3.2.1.52
   N-acetyl-beta-D-glucosamine + 1,6-anhydro-N-acetyl-beta-muramate <=> N-acetyl-β-D-glucosamine(anhydrous)-N-acetylmuramate + H2O  (intracellular)
   Genes: MetaCyc_GCGS_422_MONOMER

500. MNXR24228_i, EC 3.5.1.28
   GlcNAc-1,6-anhMurNAc-L-Ala-γ-D-Glu-DAP-D-Ala + H2O <=> N-acetyl-β-D-glucosamine(anhydrous)-N-acetylmuramate + L-alanyl-gamma-D-glutamyl-meso-diaminopimelate-D-alanine  (intracellular)
   Genes: MetaCyc_GCGS_1546_MONOMER

501. MNXR21218_i, EC 1.11.2.-
   H2O + phenoxy radical VI <=> 2 H(+) + phenoxy radical VII + hydrogen peroxide  (intracellular)
   Genes: MetaCyc_GCGS_616_MONOMER

502. ATP:D-hexose 6-phosphotransferase (MNXR11794_i), EC 2.7.1.1
   H(+) + D-hexose 6-phosphate + ADP <=> D-hexose + ATP  (intracellular)
   Genes: MetaCyc_GCGS_96_MONOMER or MetaCyc_GCGS_1684_MONOMER
   KEGG R02848

503. MNXR62606_i, EC 3.1.1.29
   H2O + Asn-tRNA(Asn) <=> 2 H(+) + L-asparagine zwitterion + tRNA(Asn)  (intracellular)
   Genes: MetaCyc_GCGS_2489_MONOMER

504. MNXR61873_i, EC 3.1.1.29
   H2O + N-substituted aminoacyl-tRNA <=> an N-substituted amino acid + polynucleotide  (intracellular)
   Genes: MetaCyc_GCGS_2489_MONOMER

505. MNXR63853_i
   polynucleotide <=> tRNA containing 5,6-dihydrouridine  (intracellular)
   Genes: MetaCyc_GCGS_2479_MONOMER

506. ATP:1,6-anhydro-N-acetylmuramate 6-phosphotransferase (MNXR726_i), EC 2.7.1.170
   H2O + 1,6-anhydro-N-acetyl-beta-muramate + ATP <=> H(+) + N-acetyl-beta-muramate 6-phosphate + ADP  (intracellular)
   KEGG R09640

507. ATP:protein phosphotransferase (MNXR59119_i), EC 2.7.1.13, 2.7.11.1, 2.7.11.10, 2.7.11.11, 2.7.11.12, 2.7.11.13, 2.7.11.17, 2.7.11.21, 2.7.11.22, 2.7.11.24, 2.7.11.25, 2.7.11.30, 2.7.11.8, 2.7.11.9, 2.7.12.1, 2.7.12.2
   ATP + protein polypeptide chain <=> a phosphoprotein + ADP  (intracellular)
   Genes: MetaCyc_GCGS_913_MONOMER or MetaCyc_GCGS_1647_MONOMER
   KEGG R00162

508. MNXR9190_i, EC 5.4.99.25
   a tRNA pseudouridine55 <=> a tRNA uridine55  (intracellular)
   Genes: MetaCyc_GCGS_864_MONOMER or MetaCyc_GCGS_1369_MONOMER or MetaCyc_GCGS_1449_MONOMER or MetaCyc_GCGS_1765_MONOMER or MetaCyc_GCGS_1884_MONOMER or MetaCyc_GCGS_2420_MONOMER

509. MNXR9191_i, EC 5.4.99.26
   a tRNA pseudouridine65 <=> a tRNA uridine65  (intracellular)
   Genes: MetaCyc_GCGS_2420_MONOMER

510. MNXR48354_i, EC 5.4.99.12
   a tRNA pseudouridine38-40 <=> a tRNA uridine38-40  (intracellular)
   Genes: MetaCyc_GCGS_2420_MONOMER

511. MNXR9192_i, EC 5.4.99.27
   a tRNA pseudouridine13 <=> a tRNA uridine13  (intracellular)
   Genes: MetaCyc_GCGS_2420_MONOMER

512. MNXR9193_i, EC 5.4.99.28
   a tRNA pseudouridine32 <=> a tRNA uridine32  (intracellular)
   Genes: MetaCyc_GCGS_2420_MONOMER

513. MNXR61867_i, EC 2.7.1.55
   H(+) + D-allose-6-phosphate + ADP <=> ATP + beta-D-allose  (intracellular)

514. MNXR24157_i, EC 5.3.1.-
   D-allose-6-phosphate <=> D-allulose-6-phosphate  (intracellular)

515. MNXR37936_i, EC 5.1.3.-
   beta-D-fructofuranose 6-phosphate(2-) <=> D-allulose-6-phosphate  (intracellular)
   Genes: MetaCyc_GCGS_388_MONOMER

516. MNXR32942_i, EC 5.3.1.5
   aldehydo-D-xylose <=> D-xylulose  (intracellular)

517. MNXR5372_i, EC 2.7.1.17
   H(+) + D-xylulose 5-phosphate(2-) + ADP <=> ATP + D-xylulose  (intracellular)
   Genes: MetaCyc_GCGS_192_MONOMER or MetaCyc_GCGS_2706_MONOMER

518. MNXR55552_i, EC 2.7.6.5
   H(+) + guanosine 3',5'-bis(diphosphate) + AMP <=> ATP + GDP(2-)  (intracellular)
   Genes: MetaCyc_GCGS_862_MONOMER or MetaCyc_GCGS_1549_MONOMER

519. RXN-14074
   GDP(2-) + ADP <=> GTP + AMP  (intracellular)
   Genes: MetaCyc_GCGS_717_MONOMER

520. MNXR63988_i, EC 1.17.4.-
   H2O + dGDP + an oxidized NrdH glutaredoxin-like protein <=> GDP(2-) + a reduced NrdH glutaredoxin-like protein  (intracellular)
   Genes: MetaCyc_GCGS_727_MONOMER or MetaCyc_GCGS_1459_MONOMER or MetaCyc_GCGS_1460_MONOMER

521. MNXR63987_i, EC 1.17.4.-
   H2O + dADP + an oxidized NrdH glutaredoxin-like protein <=> ADP + a reduced NrdH glutaredoxin-like protein  (intracellular)
   Genes: MetaCyc_GCGS_727_MONOMER or MetaCyc_GCGS_1459_MONOMER or MetaCyc_GCGS_1460_MONOMER

522. MNXR62119_i, EC 1.17.4.-
   CDP + an oxidized NrdH glutaredoxin-like protein <=> H2O + dCDP + a reduced NrdH glutaredoxin-like protein  (intracellular)
   Genes: MetaCyc_GCGS_727_MONOMER or MetaCyc_GCGS_1459_MONOMER or MetaCyc_GCGS_1460_MONOMER

523. MNXR63986_i, EC 1.17.4.-
   UDP + a reduced NrdH glutaredoxin-like protein <=> H2O + dUDP + an oxidized NrdH glutaredoxin-like protein  (intracellular)
   Genes: MetaCyc_GCGS_727_MONOMER or MetaCyc_GCGS_1459_MONOMER or MetaCyc_GCGS_1460_MONOMER

524. MNXR19648_i, EC 3.1.21.2
   an AP(apurinic or apyrimidinic) site created by glycosylic bond cleavage <=> AP site removed from DNA  (intracellular)
   Genes: MetaCyc_GCGS_1538_MONOMER

525. MNXR63914_i, EC 3.2.1.-
   alpha-lactose <=> beta-(1->6)-galactobiose  (intracellular)
   Genes: MetaCyc_GCGS_325_MONOMER or MetaCyc_GCGS_457_MONOMER

526. beta-Lactamhydrolase (MNXR37040_i), EC 3.5.2.6
   beta-lactam + H2O <=> a substituted β-amino acid  (intracellular)
   Genes: MetaCyc_GCGS_514_MONOMER or MetaCyc_GCGS_644_MONOMER or MetaCyc_GCGS_1157_MONOMER or MetaCyc_GCGS_1836_MONOMER or MetaCyc_GCGS_1838_MONOMER or MetaCyc_GCGS_2113_MONOMER or MetaCyc_GCGS_2737_MONOMER or MetaCyc_GCGS_2738_MONOMER
   KEGG R03743

527. MNXR63873_i, EC 2.7.7.-
   single-stranded DNA <=> a short RNA Segment  (intracellular)
   Genes: MetaCyc_GCGS_1495_MONOMER

528. MNXR24096_i, EC 1.14.13.105
   H(+) + 3-isopropenyl-6-oxoheptanoate <=> 7-hydroxy-4-isopropenyl-7-methyloxepan-2-one  (intracellular)

529. MNXR20792_i
   (S)-4,5-dihydroxypentane-2,3-dione <=> (2S,4S)-2-methyl-2,4-dihydroxydihydrofuran-3-one  (intracellular)

530. MNXR20794_i
   H2O + (2S,4S)-2-methyl-2,4-dihydroxydihydrofuran-3-one <=> (2S,4S)-2-methyl-2,3,3,4-tetrahydroxytetrahydrofuran  (intracellular)

531. MNXR63184_i
   2-acylglycerol <=> a monoacylglycerol  (intracellular)

532. MNXR62124_i
   (S)-4,5-dihydroxypentane-2,3-dione <=> (2R,4S)-2-methyl-2,4-dihydroxydihydrofuran-3-one  (intracellular)

533. MNXR62125_i
   H2O + (2R,4S)-2-methyl-2,4-dihydroxydihydrofuran-3-one <=> (2R,4S)-2-methyltetrahydrofuran-2,3,3,4-tetrol  (intracellular)

534. MNXR62415_i, EC 3.2.1.52
   H2O + an N-acetyl-D-galactosalaminyl-[glycoprotein] <=> Polysaccharide + N-acetyl-beta-D-galactosamine  (intracellular)
   Genes: MetaCyc_GCGS_422_MONOMER

535. MNXR62645_i, EC 3.2.1.52
   H2O + beta-D-GlcpNAc-(1->4)-beta-D-GlcpNAc-(1->4)-beta-D-GlcpNAc <=> N-acetyl-D-glucosamine + N,N'-diacetylchitobiose  (intracellular)
   Genes: MetaCyc_GCGS_422_MONOMER

536. MNXR61712_i, EC 3.2.1.52
   an N-acetyl-β-D-hexosaminide + H2O <=> an N-acetyl-β-D-hexosamine + A  (intracellular)
   Genes: MetaCyc_GCGS_422_MONOMER

537. MNXR61702_i, EC 3.2.1.24
   A + alpha-D-mannose <=> H2O + alpha-D-mannoside  (intracellular)
   Genes: MetaCyc_GCGS_93_MONOMER

538. MNXR20028_i, EC 4.2.99.18
   a 3'-terminal unsaturated sugar + a 5'-phosphopolynucleotide <=> a DNA containing abasic site  (intracellular)
   Genes: MetaCyc_GCGS_196_MONOMER or MetaCyc_GCGS_1472_MONOMER

539. MNXR37417_i, EC 2.7.1.4
   H(+) + ADP + beta-D-fructofuranose 6-phosphate(2-) <=> keto-D-fructose + ATP  (intracellular)
   Genes: MetaCyc_GCGS_396_MONOMER

540. MNXR49336_i, EC 5.2.1.8
   peptidylproline (ω = 180) <=> peptidylproline (ω = 0)  (intracellular)
   Genes: MetaCyc_GCGS_793_MONOMER or MetaCyc_GCGS_1761_MONOMER or MetaCyc_GCGS_2242_MONOMER

541. MNXR49662_i, EC 3.2.1.4
   cellodextrin <=> cellulose + H2O  (intracellular)
   Genes: MetaCyc_GCGS_346_MONOMER

542. MNXR63637_i, EC 2.6.1.-
   H(+) + an aminated amine donor + vanillin <=> vanillylamine + a deaminated amine donor  (intracellular)
   Genes: MetaCyc_GCGS_341_MONOMER

543. RXN-14026
   CMP + H2O <=> cytidine + phosphate  (intracellular)
   Genes: MetaCyc_GCGS_1357_MONOMER

544. 2-O-(6-phospho-alpha-D-mannosyl)-D-glycerate 6-phosphomannohydrolase (MNXR3428_i), EC 3.2.1.170
   H2O + 2-O-(6-phospho-alpha-D-mannosyl)-D-glycerate <=> D-glycerate + D-mannopyranose 6-phosphate(2-)  (intracellular)
   Genes: MetaCyc_GCGS_93_MONOMER
   KEGG R09645

545. MNXR20037_i, EC 5.3.3.14
   a cis-Δ3-decenoyl-[acp] <=> a trans-Δ2-decenoyl-[acp]  (intracellular)

546. MNXR36219_i, EC 2.7.1.145
   2'-deoxynucleoside 5'-phosphate (0) + ADP <=> ATP + deoxyribonucleoside  (intracellular)
   Genes: MetaCyc_GCGS_1211_MONOMER

547. MNXR61838_i, EC 5.99.1.3
   ATP + double-stranded DNA <=> a negatively supercoiled DNA + ADP + phosphate  (intracellular)
   Genes: MetaCyc_GCGS_5_MONOMER or MetaCyc_GCGS_6_MONOMER

548. MNXR20040_i, EC 5.99.1.2
   a negatively supercoiled DNA <=> a relaxed DNA  (intracellular)
   Genes: MetaCyc_GCGS_1399_MONOMER or MetaCyc_GCGS_1406_MONOMER or MetaCyc_GCGS_1407_MONOMER

549. MNXR49556_i
   an epoxyqueuosine34 in tRNA <=> queuosine at position 34 of a tRNA  (intracellular)

550. MNXR10991_i, EC 3.5.2.2
   H(+) + N-carbamoylglycine <=> hydantoin + H2O  (intracellular)
   Genes: MetaCyc_GCGS_2062_MONOMER

551. MNXR61709_i, EC 3.2.1.44
   an oligosaccharide + a fucose + a fucose sulfate <=> a fucoidan + H2O  (intracellular)
   Genes: MetaCyc_GCGS_1853_MONOMER or MetaCyc_GCGS_2616_MONOMER or MetaCyc_GCGS_2703_MONOMER

552. MNXR63871_i
   ADP + single-stranded DNA + phosphate <=> a supercoiled duplex DNA + ATP  (intracellular)
   Genes: MetaCyc_GCGS_123_MONOMER or MetaCyc_GCGS_1928_MONOMER or MetaCyc_GCGS_2056_MONOMER

553. MNXR61684_i, EC 3.2.1.127
   alpha-L-fucopyranose + fragments of immunoglobuline G glycopeptide <=> an immunoglobulin G glycopeptide + H2O  (intracellular)
   Genes: MetaCyc_GCGS_1853_MONOMER or MetaCyc_GCGS_2616_MONOMER or MetaCyc_GCGS_2703_MONOMER

554. MNXR23435_i, EC 3.1.3.1
   ethanol + phosphate <=> ethyl phosphate(2-) + H2O  (intracellular)
   Genes: MetaCyc_GCGS_1075_MONOMER

555. MNXR19728_i, EC 3.2.1.1, 3.2.1.133, 3.2.1.135, 3.2.1.54
   H2O + pullulans <=> panose  (intracellular)
   Genes: MetaCyc_GCGS_941_MONOMER

556. BIOMASS_REACTION
   glycine + L-tyrosine zwitterion + L-aspartate(1-) + L-lysinium(1+) + L-threonine zwitterion + L-isoleucine zwitterion + L-leucine zwitterion + L-valine zwitterion + L-argininium(1+) + L-asparagine zwitterion + glutamate(1-) + L-glutamine zwitterion + L-proline + L-histidine zwitterion + L-alanine zwitterion + L-serine + L-cysteine zwitterion + L-methionine zwitterion + L-phenylalanine + L-tryptophan zwitterion + AMP + GMP(3-) + CMP + UMP(2-) + dAMP + dGMP(2-) + dCMP(2-) + dTMP + glycogen + ATP => ADP + phosphate + biomass  (biomass)

557. MNXR20341_i, EC 3.6.1.11
   H2O + long chain polyphosphate <=> long chain polyphosphate + phosphate  (intracellular)
   Genes: MetaCyc_GCGS_2564_MONOMER or MetaCyc_GCGS_2566_MONOMER

558. MNXR20651_i, EC 2.7.4.1
   ATP + long chain polyphosphate <=> long chain polyphosphate + ADP  (intracellular)
   Genes: MetaCyc_GCGS_2565_MONOMER

559. MNXR63593_i, EC 1.11.1.7
   hydrogen peroxide + 2 Betanidin <=> betanidin quinone + 2 H2O + Betanidin  (intracellular)
   Genes: MetaCyc_GCGS_616_MONOMER

560. MNXR19827_i, EC 3.4.11.-, 3.4.11.2, 3.4.21.-
   polypeptide <=> 2 polypeptide  (intracellular)
   Genes: MetaCyc_GCGS_538_MONOMER or MetaCyc_GCGS_899_MONOMER or MetaCyc_GCGS_2241_MONOMER or MetaCyc_GCGS_2770_MONOMER

561. MNXR62052_i, EC 2.4.2.6
   a 2-deoxy-D-ribosyl-base + nucleobase <=> a 2-deoxy-D-ribosyl-base + nucleobase  (intracellular)
   Genes: MetaCyc_GCGS_2264_MONOMER